Beta oxidation of odd-chain fatty acids (mitochondrial) in Homo sapiens
Subsystem of Generic genome-scale metabolic model of Homo sapiens (QuantitativeBiology/ai-hackathon-humangem), a genome-scale metabolic model of Homo sapiens. It holds 38 reactions and 11 genes.

reaction | equation | compartment | EC | gene rule | PMID
MAR03170: medium-chain acyl-CoA dehydrogenase (heneicosanoyl-CoA) | FAD + heneicosanoyl-CoA => (2E)-heneicosenoyl-CoA + FADH2 | mitochondria | 1.3.8.7, 1.3.8.8, 1.3.8.9, 1.3.99.- | ACADVL or ACADL or ACADM or ACAD9 | -
MAR03171: hydroxyacyl-CoA dehydrogenase trifunctional multienzyme complex ((2E)-heneicosenoyl-CoA) | (2E)-heneicosenoyl-CoA + H2O => 3-hydroxyheneicosanoyl-CoA | mitochondria | 4.2.1.17 | HADHA | -
MAR03172: 3-hydroxyacyl-CoA dehydrogenase (3-hydroxyheneicosanoyl-CoA) | 3-hydroxyheneicosanoyl-CoA + NAD+ => 3-oxoheneicosanoyl-CoA + H+ + NADH | mitochondria | 1.1.1.35, 1.1.1.211 | HSD17B10 and HADHA and HADH | -
MAR03173: acetyl-CoA C-acyltransferase (3-oxoheneicosanoyl-CoA) | 3-oxoheneicosanoyl-CoA + CoA => acetyl-CoA + nonadecanoyl-CoA | mitochondria | 2.3.1.16, 1.1.1.211 | HADHA and HADHB and ACAA2 | -
MAR03174: medium-chain acyl-CoA dehydrogenase (nonadecanoyl-CoA) | FAD + nonadecanoyl-CoA => (2E)-nonadecenoyl-CoA + FADH2 | mitochondria | 1.3.8.7, 1.3.8.8, 1.3.8.9, 1.3.99.- | ACADVL or ACADL or ACADM or ACAD9 | -
MAR03175: hydroxyacyl-CoA dehydrogenase trifunctional multienzyme complex ((2E)-nonadecenoyl-CoA) | (2E)-nonadecenoyl-CoA + H2O => 3-hydroxynonadecanoyl-CoA | mitochondria | 4.2.1.17 | HADHA | -
MAR03176: 3-hydroxyacyl-CoA dehydrogenase (3-hydroxynonadecanoyl-CoA) | 3-hydroxynonadecanoyl-CoA + NAD+ => 3-oxononadecanoyl-CoA + H+ + NADH | mitochondria | 1.1.1.35, 1.1.1.211 | HSD17B10 and HADHA and HADH | -
MAR03177: acetyl-CoA C-acyltransferase (3-oxononadecanoyl-CoA) | 3-oxononadecanoyl-CoA + CoA => acetyl-CoA + heptadecanoyl-CoA | mitochondria | 2.3.1.16, 1.1.1.211 | HADHA and HADHB and ACAA2 | -
MAR03178: medium-chain acyl-CoA dehydrogenase (heptadecanoyl-CoA) | FAD + heptadecanoyl-CoA => (2E)-heptadecenoyl-CoA + FADH2 | mitochondria | 1.3.8.7, 1.3.8.8, 1.3.8.9, 1.3.99.- | ACADVL or ACADL or ACADM or ACAD9 | -
MAR03179: hydroxyacyl-CoA dehydrogenase trifunctional multienzyme complex ((2E)-heptadecenoyl-CoA) | (2E)-heptadecenoyl-CoA + H2O => 3-hydroxyheptadecanoyl-CoA | mitochondria | 4.2.1.17 | HADHA | -
MAR03180: 3-hydroxyacyl-CoA dehydrogenase (3-hydroxyheptadecanoyl-CoA) | 3-hydroxyheptadecanoyl-CoA + NAD+ => 3-oxoheptadecanoyl-CoA + H+ + NADH | mitochondria | 1.1.1.35, 1.1.1.211 | HSD17B10 and HADHA and HADH | -
MAR03181: acetyl-CoA C-acyltransferase (3-oxoheptadecanoyl-CoA) | 3-oxoheptadecanoyl-CoA + CoA => acetyl-CoA + pentadecanoyl-CoA | mitochondria | 2.3.1.16, 1.1.1.211 | HADHA and HADHB and ACAA2 | -
MAR03182: medium-chain acyl-CoA dehydrogenase (pentadecanoyl-CoA) | FAD + pentadecanoyl-CoA => (2E)-pentadecenoyl-CoA + FADH2 | mitochondria | 1.3.8.7, 1.3.8.8, 1.3.8.9, 1.3.99.- | ACADVL or ACADL or ACADM or ACAD9 | -
MAR03183: hydroxyacyl-CoA dehydrogenase trifunctional multienzyme complex ((2E)-pentadecenoyl-CoA) | (2E)-pentadecenoyl-CoA + H2O => 3-hydroxypentadecanoyl-CoA | mitochondria | 4.2.1.17 | HADHA | -
MAR03184: 3-hydroxyacyl-CoA dehydrogenase (3-hydroxypentadecanoyl-CoA) | 3-hydroxypentadecanoyl-CoA + NAD+ => 3-oxopentadecanoyl-CoA + H+ + NADH | mitochondria | 1.1.1.35, 1.1.1.211 | HSD17B10 and HADHA and HADH | -
MAR03185: acetyl-CoA C-acyltransferase (3-oxopentadecanoyl-CoA) | 3-oxopentadecanoyl-CoA + CoA => acetyl-CoA + tridecanoyl-CoA | mitochondria | 2.3.1.16, 1.1.1.211 | HADHA and HADHB and ACAA2 | -
MAR03186: medium-chain acyl-CoA dehydrogenase (tridecanoyl-CoA) | FAD + tridecanoyl-CoA => (2E)-tridecenoyl-CoA + FADH2 | mitochondria | 1.3.8.7, 1.3.8.8, 1.3.8.9, 1.3.99.- | ACADVL or ACADL or ACADM or ACAD9 | -
MAR03187: hydroxyacyl-CoA dehydrogenase trifunctional multienzyme complex ((2E)-tridecenoyl-CoA) | (2E)-tridecenoyl-CoA + H2O => 3-hydroxytridecanoyl-CoA | mitochondria | 4.2.1.17 | HADHA | -
MAR03188: 3-hydroxyacyl-CoA dehydrogenase (3-hydroxytridecanoyl-CoA) | 3-hydroxytridecanoyl-CoA + NAD+ => 3-oxotridecanoyl-CoA + H+ + NADH | mitochondria | 1.1.1.35, 1.1.1.211 | HSD17B10 and HADHA and HADH | -
MAR03189: acetyl-CoA C-acyltransferase (3-oxotridecanoyl-CoA) | 3-oxotridecanoyl-CoA + CoA => acetyl-CoA + undecanoyl-CoA | mitochondria | 2.3.1.16, 1.1.1.211 | HADHA and HADHB and ACAA2 | -
MAR03190: medium-chain acyl-CoA dehydrogenase (undecanoyl-CoA) | FAD + undecanoyl-CoA => (2E)-undecenoyl-CoA + FADH2 | mitochondria | 1.3.8.7, 1.3.99.- | ACADM or ACAD9 | -
MAR03191: enoyl-CoA hydratase ((2E)-undecenoyl-CoA) | (2E)-undecenoyl-CoA + H2O => 3-hydroxyundecanoyl-CoA | mitochondria | 4.2.1.17 | HADHA or ECHS1 | -
MAR03192: 3-hydroxyacyl-CoA dehydrogenase (3-hydroxyundecanoyl-CoA) | 3-hydroxyundecanoyl-CoA + NAD+ => 3-oxoundecanoyl-CoA + H+ + NADH | mitochondria | 1.1.1.35, 1.1.1.211 | HSD17B10 and HADHA and HADH | -
MAR03193: acetyl-CoA C-acyltransferase (3-oxoundecanoyl-CoA) | 3-oxoundecanoyl-CoA + CoA => acetyl-CoA + nonanoyl-CoA | mitochondria | 2.3.1.16, 1.1.1.211 | HADHA and HADHB and ACAA2 | -
MAR03194: medium-chain acyl-CoA dehydrogenase (nonanoyl-CoA) | FAD + nonanoyl-CoA => (2E)-nonenoyl-CoA + FADH2 | mitochondria | 1.3.8.7, 1.3.99.- | ACADM or ACAD9 | -
MAR03195: enoyl-CoA hydratase ((2E)-nonenoyl-CoA) | (2E)-nonenoyl-CoA + H2O => 3-hydroxynonanoyl-CoA | mitochondria | 4.2.1.17 | HADHA or ECHS1 | -
MAR03196: 3-hydroxyacyl-CoA dehydrogenase (3-hydroxynonanoyl-CoA) | 3-hydroxynonanoyl-CoA + NAD+ => 3-oxononanoyl-CoA + H+ + NADH | mitochondria | 1.1.1.35, 1.1.1.211 | HSD17B10 and HADHA and HADH | -
MAR03197: acetyl-CoA C-acyltransferase (3-oxononanoyl-CoA) | 3-oxononanoyl-CoA + CoA => acetyl-CoA + heptanoyl-CoA | mitochondria | 2.3.1.16, 1.1.1.211 | HADHA and HADHB and ACAA2 | -
MAR03198: medium-chain acyl-CoA dehydrogenase (heptanoyl-CoA) | FAD + heptanoyl-CoA => (2E)-heptenoyl-CoA + FADH2 | mitochondria | 1.3.8.7, 1.3.99.- | ACADM or ACAD9 | -
MAR03199: enoyl-CoA hydratase ((2E)-heptenoyl-CoA) | (2E)-heptenoyl-CoA + H2O => 3-hydroxyheptanoyl-CoA | mitochondria | 4.2.1.17 | HADHA or ECHS1 | -
MAR03200: 3-hydroxyacyl-CoA dehydrogenase (3-hydroxyheptanoyl-CoA) | 3-hydroxyheptanoyl-CoA + NAD+ => 3-oxoheptanoyl-CoA + H+ + NADH | mitochondria | 1.1.1.35, 1.1.1.211 | HSD17B10 and HADHA and HADH | -
MAR03201: acetyl-CoA C-acyltransferase (3-oxoheptanoyl-CoA) | 3-oxoheptanoyl-CoA + CoA => acetyl-CoA + pentanoyl-CoA | mitochondria | 2.3.1.16, 1.1.1.211 | HADHA and HADHB and ACAA2 | -
MAR03202: acyl-CoA dehydrogenase short/branched chain (pentanoyl-CoA) | FAD + pentanoyl-CoA => (2E)-pentenoyl-CoA + FADH2 | mitochondria | 1.3.8.5 | ACADSB | -
MAR03203: enoyl-CoA hydratase, short chain ((2E)-pentenoyl-CoA) | (2E)-pentenoyl-CoA + H2O => 3-hydroxypentanoyl-CoA | mitochondria | 4.2.1.17 | ECHS1 | -
MAR03204: 3-hydroxyacyl-CoA dehydrogenase (3-hydroxypentanoyl-CoA) | 3-hydroxypentanoyl-CoA + NAD+ => 3-oxopentanoyl-CoA + H+ + NADH | mitochondria | 1.1.1.35, 1.1.1.211 | HSD17B10 and HADHA and HADH | -
MAR03205: acetyl-CoA:propanoyl-CoA 2-C-acetyltransferase | 3-oxopentanoyl-CoA + CoA => acetyl-CoA + propanoyl-CoA | mitochondria | 2.3.1.16, 1.1.1.211 | HADHA and HADHB and ACAA2 | -
MAR03396: (10Z)-heptadecenoyl-CoA oxidation | (10Z)-heptadecenoyl-CoA + 7 CoA + 6 FAD + 7 H2O + 7 NAD+ => 7 acetyl-CoA + 6 FADH2 + 7 H+ + 7 NADH + propanoyl-CoA | mitochondria | - | - | -
MAR03397: 9-heptadecenoyl-CoA oxidation | 9-heptadecenoyl-CoA + 7 CoA + 6 FAD + 7 H2O + 7 NAD+ => 7 acetyl-CoA + 6 FADH2 + 7 H+ + 7 NADH + propanoyl-CoA | mitochondria | - | - | -

Genes: ACADVL, ACADL, ACADM, ACAD9, HADHA, HSD17B10, HADH, HADHB, ACAA2, ECHS1, ACADSB